# Cardiolipin Biosynthesis CL(a-13:0/a-15:0/i-16:0/22:0) (SMP0412565)

Organism: Mus musculus
Category: Metabolite Pathway / Metabolic

## Description
Cardiolipin (CL) is an important component of the inner mitochondrial membrane where it constitutes about 20% of the total lipid composition. It is essential for the optimal function of numerous enzymes that are involved in mitochondrial energy metabolism (Wikipedia). Cardiolipin biosynthesis occurs mainly in the mitochondria, but there also exists an alternative synthesis route for CDP-diacylglycerol that takes place in the endoplasmic reticulum. This second route may supplement this pathway. All membrane-localized enzymes are coloured dark green in the image. First, dihydroxyacetone phosphate (or glycerone phosphate) from glycolysis is used by the cytosolic enzyme glycerol-3-phosphate dehydrogenase [NAD(+)] to synthesize sn-glycerol 3-phosphate. Second, the mitochondrial outer membrane enzyme glycerol-3-phosphate acyltransferase esterifies an acyl-group to the sn-1 position of sn-glycerol 3-phosphate to form 1-acyl-sn-glycerol 3-phosphate (lysophosphatidic acid or LPA). Third, the enzyme 1-acyl-sn-glycerol-3-phosphate acyltransferase converts LPA into phosphatidic acid (PA or 1,2-diacyl-sn-glycerol 3-phosphate) by esterifying an acyl-group to the sn-2 position of the glycerol backbone. PA is then transferred to the inner mitochondrial membrane to continue cardiolipin synthesis. Fourth, magnesium-dependent phosphatidate cytidylyltransferase catalyzes the conversion of PA into CDP-diacylglycerol. Fifth, CDP-diacylglycerol--glycerol-3-phosphate 3-phosphatidyltransferase synthesizes phosphatidylglycerophosphate (PGP). Sixth, phosphatidylglycerophosphatase and protein-tyrosine phosphatase dephosphorylates PGP to form phosphatidylglycerol (PG). Last, cardiolipin synthase catalyzes the synthesis of cardiolipin by transferring a phosphatidyl group from a second CDP-diacylglycerol to PG. It requires a divalent metal cation cofactor.

## Proteins
Glycerol-3-phosphate dehydrogenase [NAD(+)], cytoplasmic (Gpd1, P13707); Glycerol-3-phosphate dehydrogenase [NAD(+)], cytoplasmic (Gpd1, Q5DTS5); 1-Acyl-sn-glycerol-3-phosphate acyltransferase epsilon (Agpat5, Q9D1E8); 1-acyl-sn-glycerol-3-phosphate acyltransferase epsilon (Agpat5, Q8CGN6); Phosphatidate cytidylyltransferase 2 (Cds2, Q99L43); Phosphatidate cytidylyltransferase 2 (Cds2, Q6NSU1); CDP-diacylglycerol--glycerol-3-phosphate 3-phosphatidyltransferase, mitochondrial (Pgs1, Q8BHF7); CDP-diacylglycerol--glycerol-3-phosphate 3-phosphatidyltransferase, mitochondrial (Pgs1, Q8R4R7); Phosphatidylglycerophosphatase and protein-tyrosine phosphatase 1 (Ptpmt1, Q66GT5); Phosphatidylglycerophosphatase and protein-tyrosine phosphatase 1 (Ptpmt1, Q9D622); Glycerol-3-phosphate acyltransferase; Cardiolipin synthase

## Genes in the diagram
Gpam, Crls1

## Metabolites
Anteisopentadecanoyl-CoA; Anteisotridecanoyl-CoA; CDP-DG(a-13:0/a-15:0); Coenzyme A; Cytidine monophosphate; Cytidine triphosphate; Dihydroxyacetone phosphate; Glycerol 3-phosphate; Hydrogen Ion; LysoPA(a-13:0/0:0); NAD; NADH; PA(a-13:0/a-15:0); PG(16:0/16:0); PGP(a-13:0/a-15:0); Phosphate; Pyrophosphate; Water

## Reactions among these elements
1. Dihydroxyacetone phosphate + NADH => Glycerol 3-phosphate + NAD; enzyme: Glycerol-3-phosphate dehydrogenase [NAD(+)], cytoplasmic (Gpd1)
2. Anteisotridecanoyl-CoA + Glycerol 3-phosphate => Coenzyme A + LysoPA(a-13:0/0:0); enzyme: Glycerol-3-phosphate acyltransferase
3. LysoPA(a-13:0/0:0) + Anteisopentadecanoyl-CoA => PA(a-13:0/a-15:0) + Coenzyme A; enzyme: 1-Acyl-sn-glycerol-3-phosphate acyltransferase epsilon
4. Cytidine triphosphate + PA(a-13:0/a-15:0) => Pyrophosphate + CDP-DG(a-13:0/a-15:0); enzyme: Phosphatidate cytidylyltransferase 2
5. CDP-DG(a-13:0/a-15:0) + Glycerol 3-phosphate => PGP(a-13:0/a-15:0) + Cytidine monophosphate; enzyme: CDP-diacylglycerol--glycerol-3-phosphate 3-phosphatidyltransferase, mitochondrial

## References
PMID 3027100, PMID 3755721, PMID 3015943, PMID 1721057, PMID 16682971, PMID 16141072